A KEGG organism pathway
Organism: Methanosarcina sp. WWM596 (Prokaryotes > Archaea > Methanobacteriota > Methanosarcina)
Genes are placed on KEGG's reference pathway by orthology. The organism may not use every step.

## Genes
- MSWHS_3409: small subunit ribosomal RNA [K01977]
- MSWHS_3438: small subunit ribosomal RNA [K01977]
- MSWHS_3466: small subunit ribosomal RNA [K01977]
- MSWHS_3410: large subunit ribosomal RNA [K01980]
- MSWHS_3440: large subunit ribosomal RNA [K01980]
- MSWHS_3467: large subunit ribosomal RNA [K01980]
- MSWHS_3411: 5S ribosomal RNA [K01985]
- MSWHS_3441: 5S ribosomal RNA [K01985]
- MSWHS_3468: 5S ribosomal RNA [K01985]
- MSWHS_1484: SSU ribosomal protein S3Ae [K02984]
- MSWHS_0720: SSU ribosomal protein S4e [K02987]
- MSWHS_1346: SSU ribosomal protein S6e [K02991]
- MSWHS_2534: SSU ribosomal protein S8e [K02995]
- MSWHS_1937: SSU ribosomal protein S17e [K02962]
- MSWHS_0590: SSU ribosomal protein S19e [K02966]
- MSWHS_2647: SSU ribosomal protein S24e [K02974]
- MSWHS_2238: SSU ribosomal protein S27e [K02978]
- MSWHS_2648: SSU ribosomal protein S27Ae [K02977]
- MSWHS_1342: SSU ribosomal protein S28e [K02979]
- MSWHS_2306: SSU ribosomal protein SAe (S2p) [K02967]
- MSWHS_0726: SSU ribosomal protein S3e (S3p) [K02982]
- MSWHS_0693: SSU ribosomal protein S9e (S4p) [K02986]
- MSWHS_0712: SSU ribosomal protein S2e (S5p) [K02988]
- MSWHS_2921: SSU ribosomal protein S5e (S7p) [K02992]
- MSWHS_0717: SSU ribosomal protein S15Ae (S8p) [K02994]
- MSWHS_2308: SSU ribosomal protein S16e (S9p) [K02996]
- MSWHS_2924: SSU ribosomal protein S20e (S10p) [K02946]
- MSWHS_0692: SSU ribosomal protein S14e (S11p) [K02948]
- MSWHS_2920: SSU ribosomal protein S23e (S12p) [K02950]
- MSWHS_0694: SSU ribosomal protein S18e (S13p) [K02952]
- MSWHS_0718: SSU ribosomal protein S29e (S14p) [K02954]
- MSWHS_2561: SSU ribosomal protein S13e (S15p) [K02956]
- MSWHS_0723: SSU ribosomal protein S11e (S17p) [K02961]
- MSWHS_0728: SSU ribosomal protein S15e (S19p) [K02965]
- MSWHS_0731: LSU ribosomal protein L1e (L4p) [K02930]
- MSWHS_1341: LSU ribosomal protein L7Ae [K02936]
- MSWHS_0128: LSU ribosomal protein L10e (L16p) [K02866]
- MSWHS_3066: LSU ribosomal protein L15e [K02877]
- MSWHS_2310: LSU ribosomal protein L18e [K02883]
- MSWHS_0585: LSU ribosomal protein L18Ae [K02944]
- MSWHS_0714: LSU ribosomal protein L19e [K02885]
- MSWHS_3210: LSU ribosomal protein L21e [K02889]
- MSWHS_1343: LSU ribosomal protein L24e [K02896]
- MSWHS_2918: LSU ribosomal protein L30e [K02908]
- MSWHS_0587: LSU ribosomal protein L31e [K02910]
- MSWHS_0715: LSU ribosomal protein L32e [K02912]
- MSWHS_0633: LSU ribosomal protein L37e [K02922]
- MSWHS_3075: LSU ribosomal protein L37Ae [K02921]
- MSWHS_2266: LSU ribosomal protein L40e [K02927]
- MSWHS_2239: LSU ribosomal protein L44e [K02929]
- MSWHS_2085: LSU ribosomal protein L10Ae (L1p) [K02863]
- MSWHS_0729: LSU ribosomal protein L8e (L2p) [K02886]
- MSWHS_0732: LSU ribosomal protein L3e (L3p) [K02906]
- MSWHS_0719: LSU ribosomal protein L11e (L5p) [K02931]
- MSWHS_0716: LSU ribosomal protein L9e (L6p) [K02933]
- MSWHS_2084: LSU ribosomal protein P0 (L10p) [K02864]
- MSWHS_2086: LSU ribosomal protein L12e (L11p) [K02867]
- MSWHS_2083: LSU ribosomal protein L12a (P1/P2) [K02869]
- MSWHS_2309: LSU ribosomal protein L13Ae (L13p) [K02871]
- MSWHS_0722: LSU ribosomal protein L23e (L14p) [K02874]
- MSWHS_0710: LSU ribosomal protein L27Ae (L15p) [K02876]
- MSWHS_0713: LSU ribosomal protein L5e (L18p) [K02881]
- MSWHS_0727: LSU ribosomal protein L17e (L22p) [K02890]
- MSWHS_0730: LSU ribosomal protein L23Ae (L23p) [K02892]
- MSWHS_0721: LSU ribosomal protein L26e (L24p) [K02895]
- MSWHS_0725: LSU ribosomal protein L35e (L29p) [K02904]
- MSWHS_0711: LSU ribosomal protein L7e (L30p) [K02907]

Name of this pathway: Ribosome - Methanosarcina sp. WWM596
KEGG pathway meq03010
Class: Genetic Information Processing > Translation
